Path2Models BMID000000141584: Chlorocyclohexane and chlorobenzene degradation
Organism: Bacillus thuringiensis subsp. finitimus (strain YBT-020)
1 reaction and 2 genes.
The model assigns no subsystems; reactions are grouped by the KEGG pathway of their KEGG reaction, so a group may be only a fragment of its pathway. Arrows are two-way because the pipeline did not curate directions.

reaction | equation | compartment | EC | gene rule | PMID
Chloroacetic acid halidohydrolase | H(+) + glycolate + Cl(-) <-> chloroacetate + H2O | intracellular | 3.8.1.10, 3.8.1.2, 3.8.1.3, 3.8.1.9 | YBT020_16455 or YBT020_26970 | -

Genes: YBT020_16455, YBT020_26970